Pathway: Pentose phosphate pathway - Pseudomonas putida W619
KEGG pathway ppw00030
Organism: Pseudomonas putida W619 (Prokaryotes > Bacteria > other Gammaproteobacteria > Pseudomonas)
The steps and any description are KEGG's general ones. This genome's genes are matched to them by orthology.
Class: Metabolism > Carbohydrate metabolism

[Pentose phosphate pathway (Pentose phosphate cycle) (module M00004, complete in this genome)]
(1) beta-D-Glucose 6-phosphate => D-Glucono-1,5-lactone 6-phosphate. beta-D-Glucose 6-phosphate + NADP+ <=> D-Glucono-1,5-lactone 6-phosphate + NADPH + H+ (R02736, EC 1.1.1.363, 1.1.1.49). Catalysed by glucose-6-phosphate 1-dehydrogenase: PputW619_1831, PputW619_4202, PputW619_5128. Alternatively: beta-D-Glucose 6-phosphate + NAD+ <=> D-Glucono-1,5-lactone 6-phosphate + NADH + H+ (R10907, EC 1.1.1.363). Catalysed by glucose-6-phosphate 1-dehydrogenase: PputW619_1831, PputW619_4202, PputW619_5128.
(2) D-Glucono-1,5-lactone 6-phosphate => 6-Phospho-D-gluconate. D-Glucono-1,5-lactone 6-phosphate + H2O <=> 6-Phospho-D-gluconate (R02035, EC 3.1.1.31). Catalysed by 6-phosphogluconolactonase: PputW619_4201; 6-phosphogluconolactonase: PputW619_1581, PputW619_3282.
(3) 6-Phospho-D-gluconate => D-Ribulose 5-phosphate. 6-Phospho-D-gluconate + NADP+ <=> D-Ribulose 5-phosphate + CO2 + NADPH + H+ (R01528, EC 1.1.1.44). Catalysed by 6-phosphogluconate dehydrogenase: PputW619_1830. Alternatively: 6-Phospho-D-gluconate + NAD+ <=> D-Ribulose 5-phosphate + CO2 + NADH + H+ (R10221, EC 1.1.1.343). Catalysed by 6-phosphogluconate dehydrogenase: PputW619_1830.
(4) D-Ribulose 5-phosphate <=> D-Xylulose 5-phosphate (R01529, EC 5.1.3.1). Catalysed by ribulose-phosphate 3-epimerase: PputW619_4787.
(5) From the product of step 3: D-Ribulose 5-phosphate <=> D-Ribose 5-phosphate. D-Ribose 5-phosphate <=> D-Ribulose 5-phosphate (R01056, EC 5.3.1.6). Catalysed by ribose 5-phosphate isomerase A: PputW619_0315.
(6) D-Ribose 5-phosphate + D-Xylulose 5-phosphate <=> Sedoheptulose 7-phosphate + D-Glyceraldehyde 3-phosphate. Sedoheptulose 7-phosphate + D-Glyceraldehyde 3-phosphate <=> D-Ribose 5-phosphate + D-Xylulose 5-phosphate (R01641, EC 2.2.1.1). Catalysed by transketolase: PputW619_0501, PputW619_2613, PputW619_2614.
(7) Sedoheptulose 7-phosphate + D-Glyceraldehyde 3-phosphate <=> D-Erythrose 4-phosphate + D-Fructose 6-phosphate (R08575, EC 2.2.1.2). Catalysed by transaldolase: PputW619_1685.
(8) D-Erythrose 4-phosphate + D-Xylulose 5-phosphate <=> D-Fructose 6-phosphate + D-Glyceraldehyde 3-phosphate. D-Fructose 6-phosphate + D-Glyceraldehyde 3-phosphate <=> D-Erythrose 4-phosphate + D-Xylulose 5-phosphate (R01067, EC 2.2.1.1). Catalysed by transketolase: PputW619_0501, PputW619_2613, PputW619_2614.
(9) D-Fructose 6-phosphate <=> alpha-D-Glucose 6-phosphate. alpha-D-Glucose 6-phosphate <=> D-Fructose 6-phosphate (R13199, EC 5.3.1.9). Catalysed by glucose-6-phosphate isomerase: PputW619_0732.
(10) alpha-D-Glucose 6-phosphate <=> beta-D-Glucose 6-phosphate (R02739, EC 5.3.1.9). Catalysed by glucose-6-phosphate isomerase: PputW619_0732.

[Entner-Doudoroff pathway, glucose-6P => glyceraldehyde-3P + pyruvate (module M00008, complete in this genome)]
(1) beta-D-Glucose 6-phosphate => D-Glucono-1,5-lactone 6-phosphate. Reaction R02736 (PputW619_1831, PputW619_4202, PputW619_5128), as in step 1 of module M00004.
(2) D-Glucono-1,5-lactone 6-phosphate => 6-Phospho-D-gluconate. Reaction R02035 (PputW619_4201, PputW619_1581, PputW619_3282), as in step 2 of module M00004.
(3) 6-Phospho-D-gluconate => 2-Dehydro-3-deoxy-6-phospho-D-gluconate. 6-Phospho-D-gluconate <=> 2-Dehydro-3-deoxy-6-phospho-D-gluconate + H2O (R02036, EC 4.2.1.12). Catalysed by phosphogluconate dehydratase: PputW619_4214.
(4) 2-Dehydro-3-deoxy-6-phospho-D-gluconate <=> D-Glyceraldehyde 3-phosphate + Pyruvate (R05605, EC 4.1.2.14). Catalysed by 2-dehydro-3-deoxyphosphogluconate aldolase / (4S)-4-hydroxy-2-oxoglutarate aldolase: PputW619_4200.

[Further reactions]
  D-Fructose 1,6-bisphosphate <=> D-Glyceraldehyde 3-phosphate. D-Fructose 1,6-bisphosphate <=> Glycerone phosphate + D-Glyceraldehyde 3-phosphate (R01068, EC 4.1.2.13). Catalysed by fructose-bisphosphate aldolase, class II: PputW619_0506.
  D-Ribose 5-phosphate <=> 5-Phospho-alpha-D-ribose 1-diphosphate. ATP + D-Ribose 5-phosphate <=> AMP + 5-Phospho-alpha-D-ribose 1-diphosphate (R01049, EC 2.7.6.1). Catalysed by ribose-phosphate pyrophosphokinase: PputW619_4461.
  6-Phospho-D-gluconate => 6-Phospho-2-dehydro-D-gluconate. 6-Phospho-D-gluconate + NAD+ <=> 6-Phospho-2-dehydro-D-gluconate + NADH + H+ (R02032, EC 1.1.1.43). Catalysed by phosphogluconate 2-dehydrogenase: PputW619_2000, PputW619_2571.
  6-Phospho-D-gluconate => 6-Phospho-2-dehydro-D-gluconate. 6-Phospho-D-gluconate + NADP+ <=> 6-Phospho-2-dehydro-D-gluconate + NADPH + H+ (R02034, EC 1.1.1.43). Catalysed by phosphogluconate 2-dehydrogenase: PputW619_2000, PputW619_2571.
  D-Glyceraldehyde 3-phosphate => 3-Phospho-D-glycerate. D-Glyceraldehyde 3-phosphate + NADP+ + H2O <=> 3-Phospho-D-glycerate + NADPH + H+ (R01058, EC 1.2.1.9). Catalysed by glyceraldehyde-3-phosphate dehydrogenase (NADP+): PputW619_2926.
  D-Fructose 1,6-bisphosphate => D-Fructose 6-phosphate. D-Fructose 1,6-bisphosphate + H2O <=> D-Fructose 6-phosphate + Orthophosphate (R00762, EC 3.1.3.11). Catalysed by fructose-1,6-bisphosphatase I: PputW619_0423.
  alpha-D-Glucose 6-phosphate <=> beta-D-Fructose 6-phosphate (R02740, EC 5.3.1.9). Catalysed by glucose-6-phosphate isomerase: PputW619_0732.
  D-Gluconic acid => 6-Phospho-D-gluconate. ATP + D-Gluconic acid <=> ADP + 6-Phospho-D-gluconate (R01737, EC 2.7.1.12). Catalysed by gluconokinase: PputW619_2785.
  D-Gluconic acid <=> 2-Keto-D-gluconic acid. D-Gluconic acid + NADP+ <=> 2-Keto-D-gluconic acid + NADPH + H+ (R01739, EC 1.1.1.215). Catalysed by glyoxylate/hydroxypyruvate/2-ketogluconate reductase: PputW619_0864.
  2-Keto-D-gluconic acid => 6-Phospho-2-dehydro-D-gluconate. ATP + 2-Keto-D-gluconic acid <=> ADP + 6-Phospho-2-dehydro-D-gluconate (R02658, EC 2.7.1.13). Catalysed by dehydrogluconokinase: PputW619_2569.
  D-Gluconic acid => 2-Keto-D-gluconic acid. D-Gluconic acid + FAD <=> 2-Keto-D-gluconic acid + FADH2 (R01741, EC 1.1.99.3). Catalysed by gluconate 2-dehydrogenase alpha chain: PputW619_2565; gluconate 2-dehydrogenase gamma chain: PputW619_2564; gluconate 2-dehydrogenase (acceptor) , cytochrome c subunit: PputW619_2566, PputW619_2835.
  D-Glycerate => 2-Phospho-D-glycerate. D-Glycerate + ATP <=> 2-Phospho-D-glycerate + ADP (R08572, EC 2.7.1.165). Catalysed by glycerate 2-kinase: PputW619_2309, PputW619_3625.
  D-Glucose => D-Glucono-1,5-lactone. D-Glucose + Quinone <=> D-Glucono-1,5-lactone + Hydroquinone (R00305, EC 1.1.5.9). Catalysed by glucose dehydrogenase: PputW619_3988.
  D-Ribose <=> D-Ribose 5-phosphate. ATP + D-Ribose <=> ADP + D-Ribose 5-phosphate (R01051, EC 2.7.1.15). Catalysed by ribokinase: PputW619_1960.
  alpha-D-Ribose 1-phosphate <=> D-Ribose 5-phosphate (R01057, EC 5.4.2.2). Catalysed by phosphoglucomutase: PputW619_2971; phosphomannomutase / phosphoglucomutase: PputW619_0183, PputW619_1384.
  2-Amino-2-deoxy-D-gluconate => 2-Dehydro-3-deoxy-D-gluconate. 2-Amino-2-deoxy-D-gluconate <=> 2-Dehydro-3-deoxy-D-gluconate + Ammonia (R01544, EC 4.3.1.9). Catalysed by glucosaminate ammonia-lyase: PputW619_4408.
  Deoxyribose <=> 2-Deoxy-D-ribose 5-phosphate. 2-Deoxy-D-ribose 5-phosphate + ADP <=> Deoxyribose + ATP (R02750, EC 2.7.1.15). Catalysed by ribokinase: PputW619_1960.
  D-Glucose => D-Glucono-1,5-lactone. D-Glucose + Ubiquinone <=> D-Glucono-1,5-lactone + Ubiquinol (R06620, EC 1.1.5.2). Catalysed by quinoprotein glucose dehydrogenase: PputW619_1081, PputW619_2610.
  D-Ribose 1,5-bisphosphate => 5-Phospho-alpha-D-ribose 1-diphosphate. D-Ribose 1,5-bisphosphate + ATP <=> 5-Phospho-alpha-D-ribose 1-diphosphate + ADP (R06836, EC 2.7.4.23). Catalysed by ribose 1,5-bisphosphokinase: PputW619_3758.

[Modules complete in this genome]
  Pentose phosphate pathway (Pentose phosphate cycle) (M00004)
  PRPP biosynthesis, ribose-5P => PRPP (M00005)
  Pentose phosphate pathway, oxidative phase, glucose-6P => ribulose-5P (M00006)
  Pentose phosphate pathway, non-oxidative phase, fructose-6P => ribose-5P (M00007)
  Entner-Doudoroff pathway, glucose-6P => glyceraldehyde-3P + pyruvate (M00008)
